One subsystem of 1407463.3 (emmamglass/PATHGENN), a genome-scale metabolic model of Helicobacter pylori BM012S: 3 reactions and 1 gene.
The model file names no subsystems; reactions are grouped by the subsystem or pathway that their identifiers have in BiGG, VMH, KEGG or MetaCyc, so a group may be only a fragment of its pathway.
Identifiers like hya:HY04AAS1_1631 are KEGG genes, often of other species, which seem to stand in for this genome's matching genes.

1. 2-phenyl-1,3-propanediol monocarbamate:NAD+ oxidoreductase, EC 1.1.1.1
   2-Phenyl-1,3-propanediol monocarbamate + NAD <-> 3-Carbamoyl-2-phenylpropionaldehyde + NADH + H+  (cytosol)
   Genes: hya:HY04AAS1_1631

2. 4-hydroxy-5-phenyltetrahydro-1,3-oxazin-2-one:NAD+ oxidoreductase, EC 1.1.1.1
   4-Hydroxy-5-phenyltetrahydro-1,3-oxazin-2-one + NAD -> 5-Phenyl-1,3-oxazinane-2,4-dione + NADH + H+  (cytosol)
   Genes: hya:HY04AAS1_1631

3. alcophosphamide:NAD+ oxidoreductase, EC 1.1.1.1
   Aldophosphamide + NADH + H+ <-> Alcophosphamide + NAD  (cytosol)
   Genes: hya:HY04AAS1_1631

Subsystem: Drug metabolism - cytochrome P450